Folate metabolism in Staphylococcus aureus subsp aureus ATCC BAA 39
Subsystem of AGORA2 Staphylococcus aureus subsp aureus ATCC BAA 39, a genome-scale metabolic model of Staphylococcus aureus subsp aureus ATCC BAA 39, version 2.01. It holds 24 reactions and 18 genes.

1. 4-amino-4-deoxychorismate synthase, EC 2.6.1.85
   chorismate + L-glutamine => 4-amino-4-deoxychorismate + L-glutamate  (cytosol)
   Genes: 862516.3.2568_22.peg or 862516.3.2569_21.peg

2. 4-aminobenzoate synthase, EC 4.1.3.38
   4-amino-4-deoxychorismate => 4-Aminobenzoate + H+ + Pyruvate  (cytosol)
   Genes: 862516.3.2567.peg

3. dihydropteroate synthase, EC 2.5.1.15
   2-Amino-4-hydroxy-6-hydroxymethyl-7,8-dihydropteridine + 4-Aminobenzoate => Dihydropteroate + H2O  (cytosol)
   Genes: HMPREF0783_RS10850

4. dihydrofolate synthase, EC 6.3.2.12
   ATP + Dihydropteroate + L-glutamate => ADP + 7,8-Dihydrofolate + H+ + phosphate  (cytosol)
   Genes: 862516.3.1628_11_19.peg

5. dihydrofolate reductase, EC 1.5.1.3
   7,8-Dihydrofolate + NADP+ <=> Folate + NADPH  (cytosol)
   Genes: HMPREF0783_RS13210

6. Dihydrofolate Reductase, EC 1.5.1.3
   7,8-Dihydrofolate + H+ + NADPH <=> NADP+ + 5,6,7,8-Tetrahydrofolate  (cytosol)
   Genes: 862516.3.1868_12.peg

7. TetrahydrofolateL-glutamate gamma-ligase (ADP-forming), EC 6.3.2.17
   ATP + L-glutamate + 5,6,7,8-Tetrahydrofolate => ADP + H+ + phosphate + Tetrahydrofolyl-[Glu](2)  (cytosol)
   Genes: 862516.3.1628_11_19.peg

8. Formate-Tetrahydrofolate Ligase, EC 6.3.2.17
   ATP + Formate + 5,6,7,8-Tetrahydrofolate => 10-Formyltetrahydrofolate + ADP + phosphate  (cytosol)
   Genes: HMPREF0783_RS11615

9. Folylpolyglutamate Synthetase (10Fthf), EC 6.3.2.17
   10-Formyltetrahydrofolate + ATP + 4 L-glutamate => 10-formyltetrahydrofolate-[Glu](5) + ADP + 3 H2O + H+ + phosphate  (cytosol)
   Genes: HMPREF0783_RS12000 and HMPREF0783_RS12000

10. Methenyltetrahydrofolate Cyclohydrolase, EC 3.5.4.9
   H2O + 5,10-Methenyltetrahydrofolate <=> 10-Formyltetrahydrofolate + H+  (cytosol)
   Genes: HMPREF0783_RS11615 or (HMPREF0783_RS15170 and HMPREF0783_RS15170)

11. dihydropteroate synthase, EC 2.5.1.15
   2-Amino-4-hydroxy-6-hydroxymethyl-7,8-dihydropteridine diphosphate + 4-Aminobenzoate => Dihydropteroate + Diphosphate  (cytosol)
   Genes: 862516.3.1338.peg

12. alkaline phosphatase (Dihydroneopterin), EC 3.1.3.1
   7,8-dihydroneopterin 3-triphosphate(4-) + 3 H2O => Dihydroneopterin + 2 H+ + 3 phosphate  (cytosol)
   Genes: HMPREF0783_RS07745

13. dihydroneopterin aldolase, EC 4.1.2.25
   Dihydroneopterin => 2-Amino-4-hydroxy-6-hydroxymethyl-7,8-dihydropteridine + glycolaldehyde  (cytosol)
   Genes: 862516.3.1339_7.peg

14. 2-amino-4-hydroxy-6-hydroxymethyldihydropteridine diphosphokinase, EC 2.7.6.3
   2-Amino-4-hydroxy-6-hydroxymethyl-7,8-dihydropteridine + ATP => 2-Amino-4-hydroxy-6-hydroxymethyl-7,8-dihydropteridine diphosphate + AMP + H+  (cytosol)
   Genes: 862516.3.1340.peg

15. Meso-diaminopimelate D-dehydrogenase, EC 1.4.1.16
   meso-2,6-Diaminoheptanedioate + H2O + NADP+ <=> H+ + L-2-Amino-6-oxopimelate + NADPH + Ammonium  (cytosol)
   Genes: 862516.3.1898.peg

16. Dihydroneopterin triphosphate pyrophosphatase, EC 3.6.1.-
   7,8-dihydroneopterin 3-triphosphate(4-) + H2O => Dihydroneopterin monophosphate + H+ + Diphosphate  (cytosol)

17. Dihydroneopterin monophosphate dephosphorylase, EC 3.6.1.-
   Dihydroneopterin monophosphate + H2O => Dihydroneopterin + phosphate  (cytosol)

18. 5-Formethyltetrahydrofolate Cyclo-Ligase, EC 6.3.3.2
   5-formyltetrahydrofolate(2-) + ATP => ADP + 5,10-Methenyltetrahydrofolate + phosphate  (cytosol)
   Genes: HMPREF0783_RS12535

19. Methylenetetrahydrofolate Dehydrogenase (NADP), EC 1.5.1.5
   5,10-Methylenetetrahydrofolate + NADP+ <=> 5,10-Methenyltetrahydrofolate + NADPH  (cytosol)
   Genes: HMPREF0783_RS15170 and HMPREF0783_RS15170

20. methylenetetrahydrofolate reductase NADPH2, EC 1.5.1.20
   5-Methyltetrahydrofolate + NADP+ <=> 2 H+ + 5,10-Methylenetetrahydrofolate + NADPH  (cytosol)
   Genes: HMPREF0783_RS10015

21. GTP 7, 8-8, 9-Dihydrolase, EC 3.5.4.16
   GTP + H2O => Formamidopyrimidine nucleoside triphosphate  (cytosol)
   Genes: HMPREF0783_RS17430

22. Formamidopyrimidine Nucleoside Triphosphate 7, 8-8, 9-Dihydrolase, EC 3.5.4.16
   Formamidopyrimidine nucleoside triphosphate + H2O => 2,5-Diaminopyrimidine nucleoside triphosphate + Formate + H+  (cytosol)
   Genes: HMPREF0783_RS17430

23. GTP 7, 8-8, 9-Dihydrolase, EC 3.5.4.16
   2,5-Diaminopyrimidine nucleoside triphosphate => 2,5-Diamino-6-(5-triphosphoryl-3,4-trihydroxy-2-oxopentyl)- amino-4-oxopyrimidine  (cytosol)
   Genes: HMPREF0783_RS17430

24. 2-Amino-4-Hydroxy-6- (Erythro-1, 2, 3-Trihydroxypropyl) Dihydropteridine Triphosphate 7, 8-8, 9-Dihydrolase, EC 3.5.4.16
   7,8-dihydroneopterin 3-triphosphate(4-) + H2O => 2,5-Diamino-6-(5-triphosphoryl-3,4-trihydroxy-2-oxopentyl)- amino-4-oxopyrimidine  (cytosol)
   Genes: HMPREF0783_RS17430

Genes: 862516.3.2567.peg, 862516.3.2568_22.peg, 862516.3.2569_21.peg, HMPREF0783_RS07745, 862516.3.1898.peg, HMPREF0783_RS13210, 862516.3.1868_12.peg, 862516.3.1628_11_19.peg, 862516.3.1339_7.peg, HMPREF0783_RS10850, 862516.3.1338.peg, HMPREF0783_RS12000, HMPREF0783_RS12535, HMPREF0783_RS11615, 862516.3.1340.peg, HMPREF0783_RS10015, HMPREF0783_RS15170, HMPREF0783_RS17430